Pathway: Metabolic pathways - Streptomyces cyaneogriseus (part 8 of 8)
KEGG pathway scw01100
Organism: Streptomyces cyaneogriseus (Prokaryotes > Bacteria > Actinomycetota > Streptomyces)
Genes are placed on KEGG's reference pathway by orthology. The organism may not use every step.

Further reactions
- 4-Hydroxy-2-oxoglutarate <=> Glyoxylate. 4-Hydroxy-2-oxoglutarate <=> Pyruvate + Glyoxylate (R00470, EC 4.1.3.42). Catalysed by 2-dehydro-3-deoxyphosphogluconate aldolase / (4S)-4-hydroxy-2-oxoglutarate aldolase: TU94_09940.
- L-Asparagine <=> L-Aspartate. ATP + L-Aspartate + L-Glutamine + H2O <=> AMP + Diphosphate + L-Asparagine + L-Glutamate (R00578, EC 6.3.5.4). Catalysed by asparagine synthase (glutamine-hydrolysing): TU94_03245, TU94_05495, TU94_19470.
- ITP <=> IMP. ITP + H2O <=> IMP + Diphosphate (R00720, EC 3.6.1.66). Catalysed by XTP/dITP diphosphohydrolase: TU94_12625.
- ITP <=> IDP. ATP + IDP <=> ADP + ITP (R00722, EC 2.7.4.6). Catalysed by nucleoside-diphosphate kinase: TU94_11295.
- Ethanol <=> Acetaldehyde. Ethanol + NADP+ <=> Acetaldehyde + NADPH + H+ (R00746, EC 1.1.1.2). Catalysed by alcohol dehydrogenase (NADP+): TU94_20685.
- Ethanol <=> Acetaldehyde. Ethanol + NAD+ <=> Acetaldehyde + NADH + H+ (R00754, EC 1.1.1.1). Catalysed by S-(hydroxymethyl)glutathione dehydrogenase / alcohol dehydrogenase: TU94_07225; alcohol dehydrogenase, propanol-preferring: TU94_01660.
- Dolichyl phosphate D-mannose <=> GDP-mannose + Dolichyl phosphate. GDP-mannose + Dolichyl phosphate <=> GDP + Dolichyl phosphate D-mannose (R01009, EC 2.4.1.83). Catalysed by dolichol-phosphate mannosyltransferase: TU94_05885.
- D-Ribose <=> D-Ribose 5-phosphate. ATP + D-Ribose <=> ADP + D-Ribose 5-phosphate (R01051, EC 2.7.1.15). Catalysed by ribokinase: TU94_08740.
- 5-Methylcytosine <=> Thymine. 5-Methylcytosine + H2O <=> Thymine + Ammonia (R01411, EC 3.5.4.1). Catalysed by cytosine/creatinine deaminase: TU94_19325.
- 1,4-beta-D-Xylan <=> D-Xylose. D-Xylose + 1,4-beta-D-Xylan <=> 1,4-beta-D-Xylan + H2O (R01433, EC 3.2.1.37). Catalysed by xylan 1,4-beta-xylosidase: TU94_03450.
- D-Xylose <=> D-Xylulose (R01432, EC 5.3.1.5). Catalysed by xylose isomerase: TU94_04630.
- D-Xylose <=> Xylitol. Xylitol + Oxygen <=> D-Xylose + Hydrogen peroxide (R07152, EC 1.1.3.41). Catalysed by alditol oxidase: TU94_26360.
- Cob(I)alamin <=> Cobamide coenzyme. ATP + Cob(I)alamin <=> Triphosphate + Cobamide coenzyme (R01492, EC 2.5.1.17). Catalysed by cob(I)alamin adenosyltransferase: TU94_22605; cob(I)alamin adenosyltransferase: TU94_07855.
- Deoxycytidine <=> dCMP. dCMP + H2O <=> Deoxycytidine + Orthophosphate (R01664, EC 3.1.3.5). Catalysed by 5'-nucleotidase: TU94_17765; 5'-nucleotidase: TU94_12435.
- Pyridoxal <=> Pyridoxine. Pyridoxine + NADP+ <=> Pyridoxal + NADPH + H+ (R01708, EC 1.1.1.65). Catalysed by pyridoxine 4-dehydrogenase: TU94_15325, TU94_20190.
- Pyridoxal <=> Pyridoxamine. Pyridoxamine + H2O + Oxygen <=> Pyridoxal + Ammonia + Hydrogen peroxide (R01710, EC 1.4.3.5). Catalysed by pyridoxamine 5'-phosphate oxidase: TU94_14435, TU94_14535.
- Pyridoxal <=> Pyridoxine. Pyridoxine + Oxygen <=> Pyridoxal + Hydrogen peroxide (R01711, EC 1.4.3.5). Catalysed by pyridoxamine 5'-phosphate oxidase: TU94_14435, TU94_14535.
- (R)-S-Lactoylglutathione <=> (R)-Lactate. (R)-S-Lactoylglutathione + H2O <=> Glutathione + (R)-Lactate (R01736, EC 3.1.2.6). Catalysed by hydroxyacylglutathione hydrolase: TU94_03685, TU94_06220.
- Quinate <=> 3-Dehydroquinate. Quinate + NAD+ <=> 3-Dehydroquinate + NADH + H+ (R01872, EC 1.1.1.24). Catalysed by quinate/shikimate dehydrogenase (NAD+): TU94_28565.
- O-Acetyl-L-homoserine <=> L-Homocysteine. O-Acetyl-L-homoserine + Thiosulfate + Thioredoxin + H+ <=> L-Homocysteine + Sulfite + Thioredoxin disulfide + Acetate (R02026). Catalysed by cystathionine gamma-synthase: TU94_20720.
- Imidazole-4-acetaldehyde <=> Imidazole-4-acetate. Imidazole-4-acetaldehyde + NAD+ + H2O <=> Imidazole-4-acetate + NADH + H+ (R04065, EC 1.2.1.3). Catalysed by aldehyde dehydrogenase (NAD+): TU94_02070, TU94_07230, TU94_14975, TU94_20550.
- N-Methylhistamine <=> Methylimidazole acetaldehyde. N-Methylhistamine + H2O + Oxygen <=> Methylimidazole acetaldehyde + Ammonia + Hydrogen peroxide (R04674, EC 1.4.3.4). Catalysed by monoamine oxidase: TU94_07475, TU94_32340.
- Mannitol <=> D-Mannitol 1-phosphate. D-Mannitol 1-phosphate + H2O <=> Mannitol + Orthophosphate (R02167, EC 3.1.3.22). Catalysed by mannitol-1-/sugar-/sorbitol-6-phosphatase: TU94_10100, TU94_11530.
- Nicotinamide-beta-riboside <=> Nicotinamide. Nicotinamide-beta-riboside + Orthophosphate <=> Nicotinamide + alpha-D-Ribose 1-phosphate (R02294, EC 2.4.2.1). Catalysed by purine-nucleoside phosphorylase: TU94_20575.
- Nicotinamide-beta-riboside <=> Nicotinamide D-ribonucleotide. Nicotinamide D-ribonucleotide + H2O <=> Nicotinamide-beta-riboside + Orthophosphate (R02323, EC 3.1.3.5). Catalysed by 5'-nucleotidase: TU94_17765; 5'-nucleotidase: TU94_12435.
- Nicotinamide D-ribonucleotide <=> NAD+. NAD+ + H2O <=> AMP + Nicotinamide D-ribonucleotide (R00103, EC 3.6.1.22). Catalysed by NAD+ diphosphatase: TU94_21570.
- Nicotinamide D-ribonucleotide <=> NAD+. ATP + Nicotinamide D-ribonucleotide <=> Diphosphate + NAD+ (R00137, EC 2.7.7.18). Catalysed by nicotinate-nucleotide adenylyltransferase: TU94_11160.
- Nicotinamide D-ribonucleotide <=> Nicotinate D-ribonucleotide. Nicotinamide D-ribonucleotide + H2O <=> Nicotinate D-ribonucleotide + Ammonia (R02322, EC 3.5.1.42). Catalysed by nicotinamide-nucleotide amidase: TU94_24380.
- L-Rhamnose <=> L-Rhamnulose (R02437, EC 5.3.1.14). Catalysed by L-rhamnose isomerase / sugar isomerase: TU94_31095.
- L-Rhamnulose <=> L-Rhamnulose 1-phosphate. ATP + L-Rhamnulose <=> ADP + L-Rhamnulose 1-phosphate (R03014, EC 2.7.1.5). Catalysed by rhamnulokinase: TU94_31085.
- Deoxycytidine <=> Deoxyuridine. Deoxycytidine + H2O <=> Deoxyuridine + Ammonia (R02485, EC 3.5.4.5). Catalysed by cytidine deaminase: TU94_20455.
- Deoxyuridine <=> dUMP. ATP + Deoxyuridine <=> ADP + dUMP (R02099, EC 2.7.1.21). Catalysed by thymidine kinase: TU94_24805.
- Deoxyuridine <=> dUMP. dUMP + H2O <=> Deoxyuridine + Orthophosphate (R02102, EC 3.1.3.5). Catalysed by 5'-nucleotidase: TU94_17765; 5'-nucleotidase: TU94_12435.
- Deoxyuridine <=> Uracil. Deoxyuridine + Orthophosphate <=> Uracil + 2-Deoxy-D-ribose 1-phosphate (R02484, EC 2.4.2.4, 2.4.2.1). Catalysed by thymidine phosphorylase: TU94_20460; purine-nucleoside phosphorylase: TU94_20575.
- beta-D-Fructose 6-phosphate <=> alpha-D-Glucose 6-phosphate. alpha-D-Glucose 6-phosphate <=> beta-D-Fructose 6-phosphate (R02740, EC 5.3.1.9). Catalysed by glucose-6-phosphate isomerase: TU94_08265, TU94_28580.
- 2-Deoxy-D-ribose 5-phosphate <=> D-Glyceraldehyde 3-phosphate. 2-Deoxy-D-ribose 5-phosphate <=> D-Glyceraldehyde 3-phosphate + Acetaldehyde (R01066, EC 4.1.2.4). Catalysed by deoxyribose-phosphate aldolase: TU94_20555.
- 2-Deoxy-D-ribose 5-phosphate <=> Deoxyribose. 2-Deoxy-D-ribose 5-phosphate + ADP <=> Deoxyribose + ATP (R02750, EC 2.7.1.15). Catalysed by ribokinase: TU94_08740.
- 3-Oxoacyl-[acyl-carrier protein] <=> (3R)-3-Hydroxyacyl-[acyl-carrier protein]. (3R)-3-Hydroxyacyl-[acyl-carrier protein] + NADP+ <=> 3-Oxoacyl-[acyl-carrier protein] + NADPH + H+ (R02767, EC 1.1.1.100). Catalysed by 3-oxoacyl-[acyl-carrier protein] reductase: TU94_00465, TU94_03255, TU94_05220, TU94_05420, TU94_05465, TU94_07665, TU94_07755, TU94_15860, fabG, TU94_26885.
- UDP-N-acetylmuramoyl-L-alanine <=> UDP-N-acetylmuramoyl-L-alanyl-D-glutamate. ATP + UDP-N-acetylmuramoyl-L-alanine + D-Glutamate <=> ADP + Orthophosphate + UDP-N-acetylmuramoyl-L-alanyl-D-glutamate (R02783, EC 6.3.2.9). Catalysed by UDP-N-acetylmuramoylalanine--D-glutamate ligase: murD (TU94_09010).
- UDP-N-acetylmuramoyl-L-alanyl-gamma-D-glutamyl-L-lysine <=> UDPMurNAc(oyl-L-Ala-D-gamma-Glu-L-Lys-D-Ala-D-Ala). ATP + UDP-N-acetylmuramoyl-L-alanyl-gamma-D-glutamyl-L-lysine + D-Alanyl-D-alanine <=> ADP + Orthophosphate + UDPMurNAc(oyl-L-Ala-D-gamma-Glu-L-Lys-D-Ala-D-Ala) (R04573, EC 6.3.2.10). Catalysed by UDP-N-acetylmuramoyl-tripeptide--D-alanyl-D-alanine ligase: TU94_09020.
- UDPMurNAc(oyl-L-Ala-D-gamma-Glu-L-Lys-D-Ala-D-Ala) <=> MurAc(oyl-L-Ala-D-gamma-Glu-L-Lys-D-Ala-D-Ala)-diphospho-undecaprenol. UDPMurNAc(oyl-L-Ala-D-gamma-Glu-L-Lys-D-Ala-D-Ala) + di-trans,poly-cis-Undecaprenyl phosphate <=> UMP + MurAc(oyl-L-Ala-D-gamma-Glu-L-Lys-D-Ala-D-Ala)-diphospho-undecaprenol (R05629, EC 2.7.8.13). Catalysed by phospho-N-acetylmuramoyl-pentapeptide-transferase: TU94_09015.
- MurAc(oyl-L-Ala-D-gamma-Glu-L-Lys-D-Ala-D-Ala)-diphospho-undecaprenol <=> Undecaprenyl-diphospho-N-acetylmuramoyl-(N-acetylglucosamine)-L-alanyl-gamma-D-glutamyl-L-lysyl-D-alanyl-D-alanine. MurAc(oyl-L-Ala-D-gamma-Glu-L-Lys-D-Ala-D-Ala)-diphospho-undecaprenol + UDP-N-acetyl-alpha-D-glucosamine <=> Undecaprenyl-diphospho-N-acetylmuramoyl-(N-acetylglucosamine)-L-alanyl-gamma-D-glutamyl-L-lysyl-D-alanyl-D-alanine + UDP (R05662, EC 2.4.1.227). Catalysed by UDP-N-acetylglucosamine--N-acetylmuramyl-(pentapeptide) pyrophosphoryl-undecaprenol N-acetylglucosamine transferase: TU94_09000.
- Undecaprenyl-diphospho-N-acetylmuramoyl-(N-acetylglucosamine)-L-alanyl-gamma-D-glutamyl-L-lysyl-D-alanyl-D-alanine <=> Undecaprenyl-diphospho-N-acetylmuramoyl-(N-acetylglucosamine)-L-alanyl-D-isoglutaminyl-L-lysyl-D-alanyl-D-alanine. ATP + Undecaprenyl-diphospho-N-acetylmuramoyl-(N-acetylglucosamine)-L-alanyl-gamma-D-glutamyl-L-lysyl-D-alanyl-D-alanine + Ammonia <=> ADP + Orthophosphate + Undecaprenyl-diphospho-N-acetylmuramoyl-(N-acetylglucosamine)-L-alanyl-D-isoglutaminyl-L-lysyl-D-alanyl-D-alanine (R05030, EC 6.3.5.13). Catalysed by lipid II isoglutaminyl synthase (glutamine-hydrolysing): TU94_04785; lipid II isoglutaminyl synthase (glutamine-hydrolysing): TU94_04780.
- XTP <=> Xanthosine 5'-phosphate. XTP + H2O <=> Xanthosine 5'-phosphate + Diphosphate (R02720, EC 3.6.1.66). Catalysed by XTP/dITP diphosphohydrolase: TU94_12625.
- 5-Hydroxyindoleacetaldehyde <=> Serotonin. Serotonin + H2O + Oxygen <=> 5-Hydroxyindoleacetaldehyde + Ammonia + Hydrogen peroxide (R02908, EC 1.4.3.4). Catalysed by monoamine oxidase: TU94_07475, TU94_32340.
- Pantetheine <=> Pantetheine 4'-phosphate. ATP + Pantetheine <=> ADP + Pantetheine 4'-phosphate (R02971, EC 2.7.1.33). Catalysed by type I pantothenate kinase: TU94_19700; type III pantothenate kinase: TU94_14810.
- UDP-N-acetylmuramoyl-L-alanine <=> UDP-N-acetylmuramate. ATP + UDP-N-acetylmuramate + L-Alanine <=> ADP + Orthophosphate + UDP-N-acetylmuramoyl-L-alanine (R03193, EC 6.3.2.8). Catalysed by UDP-N-acetylmuramate--alanine ligase: TU94_25940.
- O-Acetyl-L-homoserine <=> L-Cystathionine. O-Acetyl-L-homoserine + L-Cysteine <=> L-Cystathionine + Acetate (R03217, EC 2.5.1.48). Catalysed by cystathionine gamma-synthase: TU94_20720.
- 4-Trimethylammoniobutanal <=> 4-Trimethylammoniobutanoate. 4-Trimethylammoniobutanal + NAD+ + H2O <=> 4-Trimethylammoniobutanoate + NADH + H+ (R03283, EC 1.2.1.3). Catalysed by aldehyde dehydrogenase (NAD+): TU94_02070, TU94_07230, TU94_14975, TU94_20550.
- 2-Carboxy-2,5-dihydro-5-oxofuran-2-acetate <=> 3-Carboxy-cis,cis-muconate (R03307, EC 5.5.1.2). Catalysed by 3-carboxy-cis,cis-muconate cycloisomerase: TU94_28740.
- 3-Carboxy-cis,cis-muconate <=> 3,4-Dihydroxybenzoate. 3,4-Dihydroxybenzoate + Oxygen <=> 3-Carboxy-cis,cis-muconate (R01631, EC 1.13.11.3). Catalysed by protocatechuate 3,4-dioxygenase, alpha subunit: TU94_28745; protocatechuate 3,4-dioxygenase, beta subunit: TU94_28750.
- 2-Carboxy-2,5-dihydro-5-oxofuran-2-acetate <=> 2-Oxo-2,3-dihydrofuran-5-acetate. 2-Carboxy-2,5-dihydro-5-oxofuran-2-acetate <=> 2-Oxo-2,3-dihydrofuran-5-acetate + CO2 (R03470, EC 4.1.1.44). Catalysed by 3-oxoadipate enol-lactonase / 4-carboxymuconolactone decarboxylase: TU94_27090, TU94_28735.
- 2',3'-Cyclic AMP <=> 3'-AMP. 2',3'-Cyclic AMP + H2O <=> 3'-AMP (R03537, EC 3.1.4.16). Catalysed by 2',3'-cyclic-nucleotide 2'-phosphodiesterase / 3'-nucleotidase: TU94_08660.
- 3'-AMP <=> Adenosine. 3'-AMP + H2O <=> Adenosine + Orthophosphate (R01562, EC 3.1.3.6). Catalysed by 2',3'-cyclic-nucleotide 2'-phosphodiesterase / 3'-nucleotidase: TU94_08660.
- 2',3'-Cyclic UMP <=> 3'-UMP. 2',3'-Cyclic UMP + H2O <=> 3'-UMP (R03538, EC 3.1.4.16). Catalysed by 2',3'-cyclic-nucleotide 2'-phosphodiesterase / 3'-nucleotidase: TU94_08660.
- 3'-UMP <=> Uridine. 3'-UMP + H2O <=> Uridine + Orthophosphate (R01877, EC 3.1.3.6). Catalysed by 2',3'-cyclic-nucleotide 2'-phosphodiesterase / 3'-nucleotidase: TU94_08660.
- Carbamate <=> Carbamoyl phosphate. ATP + Carbamate <=> ADP + Carbamoyl phosphate (R01395, EC 6.3.5.5). Catalysed by carbamoyl-phosphate synthase large subunit: carB; carbamoyl-phosphate synthase small subunit: TU94_06100.
- D-Allose 6-phosphate <=> D-Allulose 6-phosphate (R09030, EC 5.3.1.6). Catalysed by ribose 5-phosphate isomerase B: TU94_11380.
- L-Selenocysteine <=> L-Alanine + Hydrogen selenide. L-Selenocysteine + Reduced acceptor <=> Hydrogen selenide + L-Alanine + Acceptor (R03599, EC 4.4.1.16). Catalysed by cysteine desulfurase / selenocysteine lyase: TU94_08160.
- 5,6-Dihydroxyindole <=> Indole-5,6-quinone. 2 5,6-Dihydroxyindole + Oxygen <=> 2 Indole-5,6-quinone + 2 H2O (R04884, EC 1.14.18.1). Catalysed by tyrosinase: TU94_11780.
- 2-Dehydro-3-deoxy-L-fuconate <=> L-Fuconate. L-Fuconate <=> 2-Dehydro-3-deoxy-L-fuconate + H2O (R03688, EC 4.2.1.68). Catalysed by L-fuconate dehydratase: TU94_25075.
- Aminoacetone <=> Methylglyoxal. Aminoacetone + H2O + Oxygen <=> Methylglyoxal + Ammonia + Hydrogen peroxide (R02529, EC 1.4.3.21, 1.4.3.4). Catalysed by monoamine oxidase: TU94_07475, TU94_32340; primary-amine oxidase: tynA, TU94_26070.
- Phylloquinone <=> Phylloquinol. Phylloquinone + NADH + H+ <=> Phylloquinol + NAD+ (R03816, EC 1.6.5.2). Catalysed by NAD(P)H dehydrogenase (quinone): TU94_19200.
- Glutaminyl-tRNA <=> L-Glutamyl-tRNA(Gln). Glutaminyl-tRNA + L-Glutamate + Orthophosphate + ADP <=> L-Glutamyl-tRNA(Gln) + L-Glutamine + ATP + H2O (R03905, EC 6.3.5.7). Catalysed by aspartyl-tRNA(Asn)/glutamyl-tRNA(Gln) amidotransferase subunit A: TU94_12540, TU94_23190; aspartyl-tRNA(Asn)/glutamyl-tRNA(Gln) amidotransferase subunit B: TU94_23200; aspartyl-tRNA(Asn)/glutamyl-tRNA(Gln) amidotransferase subunit C: TU94_23185.
- 2',3'-Cyclic CMP <=> 3'-CMP. 2',3'-Cyclic CMP + H2O <=> 3'-CMP (R03929, EC 3.1.4.16). Catalysed by 2',3'-cyclic-nucleotide 2'-phosphodiesterase / 3'-nucleotidase: TU94_08660.
- 3'-CMP <=> Cytidine. 3'-CMP + H2O <=> Cytidine + Orthophosphate (R02370, EC 3.1.3.6). Catalysed by 2',3'-cyclic-nucleotide 2'-phosphodiesterase / 3'-nucleotidase: TU94_08660.
- 3-Hydroxyisovaleryl-CoA <=> 3-Methylcrotonyl-CoA. 3-Hydroxyisovaleryl-CoA <=> 3-Methylcrotonyl-CoA + H2O (R04137, EC 4.2.1.17). Catalysed by enoyl-CoA hydratase: TU94_14545, TU94_22940; 3-hydroxyacyl-CoA dehydrogenase / enoyl-CoA hydratase / 3-hydroxybutyryl-CoA epimerase: TU94_28890.
- Globoside <=> alpha-D-Galactosyl-(1->4)-beta-D-galactosyl-(1->4)-beta-D-glucosyl-(1<->1)-ceramide. alpha-D-Galactosyl-(1->4)-beta-D-galactosyl-(1->4)-beta-D-glucosyl-(1<->1)-ceramide + N-Acetyl-D-galactosamine <=> Globoside + H2O (R04184, EC 3.2.1.52). Catalysed by hexosaminidase: TU94_12190, TU94_12825, TU94_20310.
- alpha-D-Galactosyl-(1->4)-beta-D-galactosyl-(1->4)-beta-D-glucosyl-(1<->1)-ceramide <=> Lactosylceramide. alpha-D-Galactosyl-(1->4)-beta-D-galactosyl-(1->4)-beta-D-glucosyl-(1<->1)-ceramide + H2O <=> D-Galactose + Lactosylceramide (R03618, EC 3.2.1.22). Catalysed by alpha-galactosidase: TU94_29130, TU94_29600.
- (2S,3S)-3-Hydroxy-2-methylbutanoyl-CoA <=> 2-Methylacetoacetyl-CoA. (2S,3S)-3-Hydroxy-2-methylbutanoyl-CoA + NAD+ <=> 2-Methylacetoacetyl-CoA + NADH + H+ (R04203, EC 1.1.1.35). Catalysed by 3-hydroxyacyl-CoA dehydrogenase / enoyl-CoA hydratase / 3-hydroxybutyryl-CoA epimerase: TU94_28890.
- (2S,3S)-3-Hydroxy-2-methylbutanoyl-CoA <=> 2-Methylbut-2-enoyl-CoA. (2S,3S)-3-Hydroxy-2-methylbutanoyl-CoA <=> 2-Methylbut-2-enoyl-CoA + H2O (R04204, EC 4.2.1.17). Catalysed by enoyl-CoA hydratase: TU94_14545, TU94_22940; 3-hydroxyacyl-CoA dehydrogenase / enoyl-CoA hydratase / 3-hydroxybutyryl-CoA epimerase: TU94_28890.
- 2-Methylbut-2-enoyl-CoA <=> (S)-2-Methylbutanoyl-CoA. (S)-2-Methylbutanoyl-CoA + Acceptor <=> 2-Methylbut-2-enoyl-CoA + Reduced acceptor (R03172, EC 1.3.8.5, 1.3.8.7). Catalysed by acyl-CoA dehydrogenase: TU94_04295, TU94_07145, TU94_12130, TU94_25320, TU94_29995; short-chain 2-methylacyl-CoA dehydrogenase: TU94_12155.
- (1E)-4-Oxobut-1-ene-1,2,4-tricarboxylate <=> (1E,3E)-4-Hydroxybuta-1,3-diene-1,2,4-tricarboxylate (R07839, EC 5.3.2.8). Catalysed by 4-oxalomesaconate tautomerase: TU94_29780.
- O-1-Alk-1-enyl-2-acyl-sn-glycero-3-phosphoethanolamine <=> 1-Alkenyl-2-acylglycerol. O-1-Alk-1-enyl-2-acyl-sn-glycero-3-phosphoethanolamine + H2O <=> 1-Alkenyl-2-acylglycerol + Ethanolamine phosphate (R07381, EC 3.1.4.3). Catalysed by phospholipase C: TU94_28695.
- 4-Carboxy-4-hydroxy-2-oxoadipate <=> (1E)-4-Oxobut-1-ene-1,2,4-tricarboxylate. 4-Carboxy-4-hydroxy-2-oxoadipate <=> (1E)-4-Oxobut-1-ene-1,2,4-tricarboxylate + H2O (R04478, EC 4.2.1.83). Catalysed by 4-oxalomesaconate hydratase: TU94_29770.
- N-Acetyl-D-galactosaminyl-(N-acetylneuraminyl)-D-galactosyl-D-glucosylceramide <=> GM3. N-Acetyl-D-galactosaminyl-(N-acetylneuraminyl)-D-galactosyl-D-glucosylceramide + H2O <=> GM3 + N-Acetyl-D-galactosamine (R04586, EC 3.2.1.52). Catalysed by hexosaminidase: TU94_12190, TU94_12825, TU94_20310.
- GM3 <=> Lactosylceramide. Lactosylceramide + N-Acetylneuraminate <=> GM3 + H2O (R03491, EC 3.2.1.18). Catalysed by sialidase-1: TU94_27930.
- 3-(3-Hydroxyphenyl)propanoic acid <=> 3-(2,3-Dihydroxyphenyl)propanoate. 3-(3-Hydroxyphenyl)propanoic acid + Oxygen + NADH + H+ <=> 3-(2,3-Dihydroxyphenyl)propanoate + H2O + NAD+ (R06786, EC 1.14.13.127). Catalysed by 3-(3-hydroxy-phenyl)propionate hydroxylase: TU94_24450.
- Phenylpropanoate <=> cis-3-(Carboxy-ethyl)-3,5-cyclo-hexadiene-1,2-diol. Phenylpropanoate + Oxygen + NADH + H+ <=> cis-3-(Carboxy-ethyl)-3,5-cyclo-hexadiene-1,2-diol + NAD+ (R06782, EC 1.14.12.19). Catalysed by 3-phenylpropionate/trans-cinnamate dioxygenase ferredoxin reductase component: TU94_09120, TU94_10650; 3-phenylpropionate/trans-cinnamate dioxygenase ferredoxin component: TU94_08170.
- 5-Hydroxyindoleacetaldehyde <=> 5-Hydroxyindoleacetate. 5-Hydroxyindoleacetaldehyde + NAD+ + H2O <=> 5-Hydroxyindoleacetate + H+ + NADH (R04903, EC 1.2.1.3). Catalysed by aldehyde dehydrogenase (NAD+): TU94_02070, TU94_07230, TU94_14975, TU94_20550.
- 5-Hydroxykynurenamine <=> 4,6-Dihydroxyquinoline. 5-Hydroxykynurenamine + H2O + Oxygen <=> 4,6-Dihydroxyquinoline + Ammonia + Hydrogen peroxide + H2O (R04908, EC 1.4.3.4). Catalysed by monoamine oxidase: TU94_07475, TU94_32340.
- Se-Methyl-L-selenocysteine <=> Methaneselenol. Se-Methyl-L-selenocysteine + H2O <=> Pyruvate + Ammonia + Methaneselenol (R09366, EC 4.4.1.1). Catalysed by cystathionine gamma-lyase: TU94_16700.
- L-Selenocysteine <=> L-Selenocystathionine. O-Phosphorylhomoserine + L-Selenocysteine <=> L-Selenocystathionine + Orthophosphate (R04944, EC 2.5.1.48). Catalysed by cystathionine gamma-synthase: TU94_20720.
- L-Selenocystathionine <=> Selenohomocysteine. L-Selenocystathionine + H2O <=> Selenohomocysteine + Ammonia + Pyruvate (R04941, EC 4.4.1.13). Catalysed by cysteine-S-conjugate beta-lyase: TU94_31560.
- Selenohomocysteine <=> L-Selenomethionine. Selenohomocysteine + 5-Methyltetrahydropteroyltri-L-glutamate <=> L-Selenomethionine + Tetrahydropteroyltri-L-glutamate (R09365, EC 2.1.1.13). Catalysed by 5-methyltetrahydrofolate--homocysteine methyltransferase: TU94_06965.
- L-Selenomethionine <=> Methaneselenol. L-Selenomethionine + H2O <=> Methaneselenol + Ammonia + 2-Oxobutanoate (R04770, EC 4.4.1.1, 4.4.1.11). Catalysed by cystathionine gamma-lyase: TU94_16700; methionine-gamma-lyase: TU94_05205.
- L-Selenomethionine <=> Selenomethionyl-tRNA(Met). ATP + L-Selenomethionine + tRNA(Met) <=> AMP + Diphosphate + Selenomethionyl-tRNA(Met) (R04773, EC 6.1.1.10). Catalysed by methionyl-tRNA synthetase: TU94_16055.
- L-Selenocysteine <=> L-Selenocystathionine. O-Succinyl-L-homoserine + L-Selenocysteine <=> L-Selenocystathionine + Succinate (R04946, EC 2.5.1.48). Catalysed by cystathionine gamma-synthase: TU94_20720.
- GA2 <=> Lactosylceramide. GA2 + H2O <=> Lactosylceramide + N-Acetyl-D-galactosamine (R03492, EC 3.2.1.52). Catalysed by hexosaminidase: TU94_12190, TU94_12825, TU94_20310.
- 2',3'-Cyclic GMP <=> Guanosine 3'-phosphate. 2',3'-Cyclic GMP + H2O <=> Guanosine 3'-phosphate (R05135, EC 3.1.4.16). Catalysed by 2',3'-cyclic-nucleotide 2'-phosphodiesterase / 3'-nucleotidase: TU94_08660.
- Guanosine 3'-phosphate <=> Guanosine. Guanosine 3'-phosphate + H2O <=> Guanosine + Orthophosphate (R02148, EC 3.1.3.6). Catalysed by 2',3'-cyclic-nucleotide 2'-phosphodiesterase / 3'-nucleotidase: TU94_08660.
- trans-3-Chloroacrylic acid <=> trans-3-Chloroallyl aldehyde. trans-3-Chloroallyl aldehyde + H2O <=> trans-3-Chloroacrylic acid + 2 H+ (R05237, EC 1.2.1.3). Catalysed by aldehyde dehydrogenase (NAD+): TU94_02070, TU94_07230, TU94_14975, TU94_20550.
- trans-3-Chloroallyl aldehyde <=> trans-3-Chloro-2-propene-1-ol. trans-3-Chloro-2-propene-1-ol + NAD+ <=> trans-3-Chloroallyl aldehyde + NADH + H+ (R05233, EC 1.1.1.1). Catalysed by S-(hydroxymethyl)glutathione dehydrogenase / alcohol dehydrogenase: TU94_07225; alcohol dehydrogenase, propanol-preferring: TU94_01660.
- cis-3-Chloroacrylic acid <=> cis-3-Chloroallyl aldehyde. cis-3-Chloroallyl aldehyde + H2O <=> cis-3-Chloroacrylic acid + 2 H+ (R05238, EC 1.2.1.3). Catalysed by aldehyde dehydrogenase (NAD+): TU94_02070, TU94_07230, TU94_14975, TU94_20550.
- cis-3-Chloroallyl aldehyde <=> cis-3-Chloro-2-propene-1-ol. cis-3-Chloro-2-propene-1-ol + NAD+ <=> cis-3-Chloroallyl aldehyde + NADH + H+ (R05234, EC 1.1.1.1). Catalysed by S-(hydroxymethyl)glutathione dehydrogenase / alcohol dehydrogenase: TU94_07225; alcohol dehydrogenase, propanol-preferring: TU94_01660.
- Chloroacetic acid <=> Chloroacetaldehyde. Chloroacetaldehyde + NAD+ + H2O <=> Chloroacetic acid + NADH + H+ (R05286, EC 1.2.1.3). Catalysed by aldehyde dehydrogenase (NAD+): TU94_02070, TU94_07230, TU94_14975, TU94_20550.
- Adipate semialdehyde <=> Adipate. Adipate semialdehyde + NADP+ + H2O <=> Adipate + NADPH + H+ (R05099, EC 1.2.1.4). Catalysed by NADP-dependent aldehyde dehydrogenase: TU94_07955.
- 2-Chloromaleylacetate <=> 2-Maleylacetate. 2-Chloromaleylacetate + NADH <=> 2-Maleylacetate + NAD+ + Cl- (R05355, EC 1.3.1.32). Catalysed by maleylacetate reductase: TU94_32210.
- cis-2-Chloro-4-carboxymethylenebut-2-en-1,4-olide <=> 2-Chloromaleylacetate. cis-2-Chloro-4-carboxymethylenebut-2-en-1,4-olide + H2O <=> 2-Chloromaleylacetate (R05511, EC 3.1.1.45). Catalysed by carboxymethylenebutenolidase: TU94_01675.
- 4-Chlorophenol <=> 4-Chlorocatechol. 4-Chlorophenol + Oxygen + NADPH + H+ <=> 4-Chlorocatechol + NADP+ + H2O (R05441, EC 1.14.13.20). Catalysed by 2,4-dichlorophenol 6-monooxygenase: TU94_32215.
- 4-Chlorocatechol <=> 5-Chloro-2-hydroxymuconic semialdehyde. 4-Chlorocatechol + Oxygen <=> 5-Chloro-2-hydroxymuconic semialdehyde (R05406, EC 1.13.11.2). Catalysed by catechol 2,3-dioxygenase: TU94_29785.
- Cobalt-precorrin 3 <=> Cobalt-precorrin 4. Cobalt-precorrin 3 + S-Adenosyl-L-methionine <=> Cobalt-precorrin 4 + S-Adenosyl-L-homocysteine (R05809, EC 2.1.1.131). Catalysed by cobalt-precorrin 5A hydrolase / cobalt-factor III methyltransferase / precorrin-3B C17-methyltransferase: TU94_07885.
- L-Allothreonine <=> Glycine. L-Allothreonine <=> Glycine + Acetaldehyde (R06171, EC 4.1.2.48). Catalysed by threonine aldolase: TU94_04110.
- (R)-Lipoate <=> Lipoyl-AMP. ATP + (R)-Lipoate <=> Diphosphate + Lipoyl-AMP (R07770, EC 6.3.1.20). Catalysed by lipoate---protein ligase: TU94_27195.
- 4-Fluoromuconolactone <=> 2-Maleylacetate. 4-Fluoromuconolactone + H2O <=> 2-Maleylacetate + Hydrofluoric acid (R08121, EC 3.1.1.45). Catalysed by carboxymethylenebutenolidase: TU94_01675.
- 7,9,12-Decaketide intermediate 4 <=> 7,9,12-Decaketide intermediate 5. 7,9,12-Decaketide intermediate 4 + NADPH + H+ <=> 7,9,12-Decaketide intermediate 5 + NADP+ (R09264, EC 1.1.1.-). Catalysed by ketoreductase: TU94_31820.
- 1D-chiro-Inositol <=> 1-Keto-D-chiro-inositol. 1D-chiro-Inositol + NAD+ <=> 1-Keto-D-chiro-inositol + NADH + H+ (R09951, EC 1.1.1.369). Catalysed by myo-inositol 2-dehydrogenase / D-chiro-inositol 1-dehydrogenase: TU94_02115, TU94_26905.
- Linamarin <=> Acetone cyanohydrin. Linamarin + H2O <=> Acetone cyanohydrin + beta-D-Glucose (R10040, EC 3.2.1.21). Catalysed by beta-glucosidase: TU94_04670, TU94_23965; beta-glucosidase: TU94_04010, TU94_12260, TU94_12285, TU94_32160, TU94_32185.
- (S)-2-Aminobutanoate <=> 2-Oxobutanoate. (S)-2-Aminobutanoate + 2-Oxoglutarate <=> 2-Oxobutanoate + L-Glutamate (R10991, EC 2.6.1.42). Catalysed by branched-chain amino acid aminotransferase: TU94_06410, TU94_23320.
- (S)-2-Aminobutanoate <=> gamma-L-Glutamyl-L-2-aminobutyrate. ATP + L-Glutamate + (S)-2-Aminobutanoate <=> ADP + Orthophosphate + gamma-L-Glutamyl-L-2-aminobutyrate (R10993, EC 6.3.2.2). Catalysed by glutamate---cysteine ligase: TU94_30480.
- (R)-Lipoate <=> Enzyme N6-(lipoyl)lysine. ATP + (R)-Lipoate + [Lipoyl-carrier protein]-L-lysine <=> Protein N6-(lipoyl)lysine + AMP + Diphosphate (R11143, EC 6.3.1.20). Catalysed by lipoate---protein ligase: TU94_27195.
- (R)-Lipoate <=> Lipoylprotein. ATP + (R)-Lipoate + Glycine cleavage system H <=> Lipoylprotein + AMP + Diphosphate (R12433, EC 6.3.1.20). Catalysed by lipoate---protein ligase: TU94_27195.
- Dihydrolipoate <=> Dihydrolipoyl-AMP. ATP + Dihydrolipoate <=> Dihydrolipoyl-AMP + Diphosphate (R12434). Catalysed by lipoate---protein ligase: TU94_27195.
- Bilirubin <=> Biliverdin. Bilirubin + Oxidised coenzyme F420-(gamma-Glu)n <=> Biliverdin + Reduced coenzyme F420-(gamma-Glu)n (R12481, EC 1.3.98.-). Catalysed by F420H(2)-dependent biliverdin reductase: TU94_15660.
- Daidzin <=> Daidzein. Daidzin + H2O <=> Daidzein + beta-D-Glucose (R13051, EC 3.2.1.21). Catalysed by beta-glucosidase: TU94_04670, TU94_23965; beta-glucosidase: TU94_04010, TU94_12260, TU94_12285, TU94_32160, TU94_32185.
- Acyl-[acyl-carrier protein] + Malonyl-[acyl-carrier protein] <=> 3-Oxoacyl-[acyl-carrier protein] + CO2 + Acyl-carrier protein (R02768, EC 2.3.1.179). Catalysed by 3-oxoacyl-[acyl-carrier-protein] synthase II: TU94_10315.

Other genes on the map
- TU94_13725: stearoyl-CoA 9-desaturase [K00507; EC 1.14.19.1]
- TU94_22535: ATP synthase F0F1 subunit A [K02108]
- TU94_22545: ATP synthase F0F1 subunit B [K02109]
- TU94_22540: ATP synthase subunit C [K02110]
- TU94_22555: ATP synthase F0F1 subunit alpha [K02111; EC 7.1.2.2, 7.2.2.1]
- TU94_22565: ATP F0F1 synthase subunit beta [K02112; EC 7.1.2.2, 7.2.2.1]
- TU94_22550: ATP synthase F0F1 subunit delta [K02113]
- TU94_22570: ATP synthase subunit epsilon [K02114]
- TU94_22560: ATP synthase F0F1 subunit gamma [K02115]
- TU94_01525: cytochrome C oxidase subunit I [K02274; EC 7.1.1.9]
- TU94_09365: cytochrome C oxidase subunit I [K02274; EC 7.1.1.9]
- TU94_09370: cytochrome C oxidase subunit II [K02275; EC 7.1.1.9]
- TU94_09345: cytochrome B561 [K02276; EC 7.1.1.9]
- TU94_21835: glucosamine-6-phosphate deaminase [K02564; EC 3.5.99.6]
- TU94_09030: cell division protein [K03587; EC 3.4.16.4]
- TU94_01850: NADH dehydrogenase [K03885; EC 1.6.5.9]
- TU94_13540: NADH dehydrogenase [K03885; EC 1.6.5.9]
- TU94_17595: NADH dehydrogenase [K03885; EC 1.6.5.9]
- TU94_27565: NADH dehydrogenase [K03885; EC 1.6.5.9]
- TU94_29440: pyridine nucleotide-disulfide oxidoreductase [K03885; EC 1.6.5.9]
- TU94_09340: cystathionine beta-lyase [K03889; EC 7.1.1.8]
- TU94_09335: ubiquinol-cytochrome C reductase [K03890; EC 7.1.1.8]
- TU94_09330: ubiquinol-cytochrome c reductase cytochrome b subunit [K03891; EC 7.1.1.8]
- TU94_07970: penicillin-binding protein [K05364]
- TU94_16365: penicillin-binding protein [K05364]
- TU94_22140: penicillin-binding protein [K05364]
- TU94_21020: penicillin-binding protein [K05366; EC 2.4.99.28, 3.4.16.4]
- TU94_11275: penicillin-binding protein [K05515; EC 3.4.16.4]
- TU94_02765: D-alanyl-D-alanine carboxypeptidase [K07258; EC 3.4.16.4]
- TU94_14285: D-alanyl-D-alanine carboxypeptidase [K07258; EC 3.4.16.4]
- TU94_16170: D-alanyl-D-alanine carboxypeptidase [K07258; EC 3.4.16.4]
- TU94_20245: D-alanyl-D-alanine carboxypeptidase [K07258; EC 3.4.16.4]
- TU94_14945: D-alanyl-D-alanine carboxypeptidase [K07259; EC 3.4.16.4, 3.4.21.-]
- TU94_19895: membrane protein [K16937; EC 1.8.5.2]

Modules complete in this genome
- Valine/isoleucine biosynthesis, pyruvate => valine / 2-oxobutanoate => isoleucine (M00019)
- Serine biosynthesis, glycerate-3P => serine (M00020)
- C10-C20 isoprenoid biosynthesis, bacteria (M00364)
- C10-C20 isoprenoid biosynthesis, archaea (M00365)
- Histidine biosynthesis, PRPP => histidine (M00026)
- Ornithine biosynthesis, glutamate => ornithine (M00028)
- De novo purine biosynthesis, PRPP + glutamine => IMP (M00048)
- Adenine ribonucleotide biosynthesis, IMP => ADP,ATP (M00049)
- Guanine ribonucleotide biosynthesis, IMP => GDP,GTP (M00050)
- Pyrimidine ribonucleotide biosynthesis, UMP => UDP/UTP,CDP/CTP (M00052)
- Ectoine biosynthesis, aspartate => ectoine (M00033)
- Deoxyribonucleotide biosynthesis, ADP/GDP/CDP/UDP => dATP/dGTP/dCTP/dUTP (M00053)
- beta-Oxidation, acyl-CoA synthesis (M00086)
- Cysteine biosynthesis, homocysteine + serine => cysteine (M00338)
- Histidine degradation, histidine => N-formiminoglutamate => glutamate (M00045)
- NADH:quinone oxidoreductase, prokaryotes (M00144)
- Succinate dehydrogenase, prokaryotes (M00149)
- Citrate cycle, first carbon oxidation, oxaloacetate => 2-oxoglutarate (M00010)
- Citrate cycle, second carbon oxidation, 2-oxoglutarate => oxaloacetate (M00011)
- Glycolysis, core module involving three-carbon compounds (M00002)
- Gluconeogenesis, oxaloacetate => fructose-6P (M00003)
- Pentose phosphate pathway (Pentose phosphate cycle) (M00004)
- PRPP biosynthesis, ribose-5P => PRPP (M00005)
- Pentose phosphate pathway, oxidative phase, glucose-6P => ribulose-5P (M00006)
- Glycolysis (Embden-Meyerhof pathway), glucose => pyruvate (M00001)
- NAD biosynthesis, aspartate => quinolinate => NAD (M00115)
- Pantothenate biosynthesis, valine/L-aspartate => pantothenate (M00119)
- Pentose phosphate pathway, non-oxidative phase, fructose-6P => ribose-5P (M00007)
- Citrate cycle (TCA cycle, Krebs cycle) (M00009)
- Proline biosynthesis, glutamate => proline (M00015)
- Lysine biosynthesis, succinyl-DAP pathway, aspartate => lysine (M00016)
- Threonine biosynthesis, aspartate => homoserine => threonine (M00018)
- Coenzyme A biosynthesis, pantothenate => CoA (M00120)
- Cobalamin biosynthesis, cobyrinate a,c-diamide => cobalamin (M00122)
- C5 isoprenoid biosynthesis, non-mevalonate pathway (M00096)
- Lycopene biosynthesis, geranylgeranyl-PP => lycopene (M00097)
- Assimilatory sulfate reduction, sulfate => H2S (M00176)
- Purine degradation, xanthine => urea (M00546)
- Cytochrome bc1 complex respiratory unit (M00151)
- Cytochrome c oxidase, prokaryotes (M00155)
- UDP-Glc biosynthesis, Glc => UDP-Glc (M00549)
- Glycine cleavage system (M00621)
- Galactose degradation, Leloir pathway, galactose => alpha-D-glucose-1P (M00632)
- UDP-Gal biosynthesis, Gal => UDP-Gal (M00554)
- Dissimilatory nitrate reduction, nitrate => ammonia (M00530)
- Isoleucine biosynthesis, threonine => 2-oxobutanoate => isoleucine (M00570)
- F-type ATPase, prokaryotes and chloroplasts (M00157)
- Phosphate acetyltransferase-acetate kinase pathway, acetyl-CoA => acetate (M00579)
- Leucine biosynthesis, 2-oxoisovalerate => 2-oxoisocaproate (M00432)
- CAM (Crassulacean acid metabolism), dark (M00168)
- Pyruvate oxidation, pyruvate => acetyl-CoA (M00307)
- beta-Oxidation (M00087)
- Phosphatidylethanolamine (PE) biosynthesis, PA => PS => PE (M00093)
- Arginine biosynthesis, ornithine => arginine (M00844)
- Siroheme biosynthesis, glutamyl-tRNA => siroheme (M00846)
- Pentalenolactone biosynthesis, farnesyl-PP => pentalenolactone (M00819)
- Lipoic acid biosynthesis, plants and bacteria, octanoyl-ACP => dihydrolipoyl-E2/H (M00881)
- Pyrimidine deoxyribonucleotide biosynthesis, UDP => dTTP (M00938)
- Proline degradation, proline => glutamate (M00970)
- Proline metabolism (M00972)
- Heme biosynthesis, bacteria, glutamyl-tRNA => coproporphyrin III => heme (M00926)
- UDP-GlcNAc biosynthesis, prokaryotes, Fru-6P => UDP-GlcNAc (M00909)
- Adenine ribonucleotide degradation, AMP => Urate (M00958)
- Pyridoxal phosphate biosynthesis, R5P + glyceraldehyde-3P + glutamine => pyridoxal-P (M00916)
- Menaquinone biosynthesis, futalosine pathway (M00930)
- UDP-MurNAc biosynthesis, Fru-6P => UDP-MurNAc (M00995)
- Ornithine-ammonia cycle (M00978)
- GDP-Man biosynthesis, Fru-6P => GDP-Man (M01000)
